One subsystem of MGYG000315127.gff (ParkinsonLab/ChickenGIT_modeling), a genome-scale metabolic model of an organism or community that the file does not name: 4 reactions and 1 gene.

1. 1,2-Ethanediol:NAD+ oxidoreductase, EC 1.1.1.77
   NAD + 1,2-Ethanediol <=> H+ + NADH + Glycolaldehyde  (cytosol)
   Genes: MGYG000315127_13_34550_35692

2. Propane-1,2-diol:NAD+ oxidoreductase, EC 1.1.1.77
   NAD + 1,2-Propanediol <=> H+ + NADH + L-Lactaldehyde  (cytosol)
   Genes: MGYG000315127_13_34550_35692

3. (S)-Propane-1,2-diol:NAD+ oxidoreductase, EC 1.1.1.77
   NAD + (2S)-propane-1,2-diol <=> H+ + NADH + L-Lactaldehyde  (cytosol)
   Genes: MGYG000315127_13_34550_35692

4. (R)-Propane-1,2-diol:NAD+ oxidoreductase, EC 1.1.1.77
   NAD + (R)-1,2-Propanediol <=> H+ + NADH + D-Lactaldehyde  (cytosol)
   Genes: MGYG000315127_13_34550_35692

Subsystem: FUCDEGRA-NP